Organism: Homo sapiens
Category: Metabolic

Description
A triglyceride (TG, triacylglycerol, TAG, or triacylglyceride) is an ester derived from glycerol and three fatty acids. Triglycerides are the main constituents of body fat in humans and other animals, as well as vegetable fat. They are also present in the blood to enable the bidirectional transference of adipose fat and blood glucose from the liver, and are a major component of human skin oils. (Wikipedia) De novo biosynthesis of triglycerides is also known as the phosphatidic acid pathway, and it is mainly associated with the liver and adipose tissue. All membrane-localized enzymes are coloured dark green in the image. First, dihydroxyacetone phosphate (or glycerone phosphate) from glycolysis is used by the cytosolic enzyme glycerol-3-phosphate dehydrogenase [NAD(+)] to synthesize sn-glycerol 3-phosphate. Second, the mitochondrial outer membrane enzyme glycerol-3-phosphate acyltransferase esterifies an acyl-group to the sn-1 position of sn-glycerol 3-phosphate to form 1-acyl-sn-glycerol 3-phosphate (lysophosphatidic acid or LPA). The next three steps are localized to the endoplasmic reticulum membrane. The enzyme 1-acyl-sn-glycerol-3-phosphate acyltransferase converts LPA into phosphatidic acid (1,2-diacyl-sn-glycerol 3-phosphate) by esterifying an acyl-group to the sn-2 position of the glycerol backbone. Next, magnesium-dependent phosphatidate phosphatase catalyzes the conversion of phosphatidic acid into diacylglycerol. Last, the enzyme diacylglycerol O-acyltransferase synthesizes triacylglycerol from diacylglycerol and a fatty acyl-CoA.

Reactions
1. NADH + Dihydroxyacetone phosphate + Hydrogen Ion => NAD + Glycerol 3-phosphate; catalyst: Glycerol-3-phosphate dehydrogenase [NAD(+)], cytoplasmic (GPD1)
2. Meadoyl-CoA + Glycerol 3-phosphate => Coenzyme A + LPA(20:3(5Z,8Z,11Z)/0:0); catalyst: Glycerol-3-phosphate acyltransferase 1, mitochondrial (GPAM)
3. gamma-Linolenoyl-CoA + LPA(20:3(5Z,8Z,11Z)/0:0) => Coenzyme A + PA(20:3(5Z,8Z,11Z)/18:3(6Z,9Z,12Z)); catalyst: 1-acyl-sn-glycerol-3-phosphate acyltransferase alpha (AGPAT1)
4. Water + PA(20:3(5Z,8Z,11Z)/18:3(6Z,9Z,12Z)) => Phosphate + DG(20:3(5Z,8Z,11Z)/18:3(6Z,9Z,12Z)/0:0); catalyst: Phosphatidate phosphatase LPIN1 (LPIN1)
5. Dihomo-gamma-Linolenoyl-CoA + DG(20:3(5Z,8Z,11Z)/18:3(6Z,9Z,12Z)/0:0) => Coenzyme A + TG(20:3(5Z,8Z,11Z)/18:3(6Z,9Z,12Z)/20:3(8Z,11Z,14Z)); catalyst: Diacylglycerol O-acyltransferase 1 (DGAT1)

Linked pathways
Glycolysis via Dihydroxyacetone phosphate

Proteins
Glycerol-3-phosphate acyltransferase 1, mitochondrial (GPAM, Q9HCL2); Glycerol-3-phosphate dehydrogenase [NAD(+)], cytoplasmic (GPD1, P21695); 1-acyl-sn-glycerol-3-phosphate acyltransferase alpha (AGPAT1, Q99943); Diacylglycerol O-acyltransferase 1 (DGAT1, O75907); Phosphatidate phosphatase LPIN1 (LPIN1, Q14693)

Metabolites
Coenzyme A; DG(20:3(5Z,8Z,11Z)/18:3(6Z,9Z,12Z)/0:0); Dihomo-gamma-Linolenoyl-CoA; Dihydroxyacetone phosphate; Glycerol 3-phosphate; Hydrogen Ion; LPA(20:3(5Z,8Z,11Z)/0:0); Meadoyl-CoA; NAD; NADH; PA(20:3(5Z,8Z,11Z)/18:3(6Z,9Z,12Z)); Phosphate; TG(20:3(5Z,8Z,11Z)/18:3(6Z,9Z,12Z)/20:3(8Z,11Z,14Z)); Water; gamma-Linolenoyl-CoA

References
PMID 18238778, PMID 21873652, PMID 16214399, PMID 8944226, PMID 24549054, PMID 7772607, PMID 14702039, PMID 17974005

Pathway: De Novo Triacylglycerol Biosynthesis TG(20:3(5Z,8Z,11Z)/18:3(6Z,9Z,12Z)/20:3(8Z,11Z,14Z)) (SMP0034875, PW035777)